Generated by homology with MetaCyc database (JunGeng/Microbiota-D3): crotonate fermentation (to acetate and cyclohexane carboxylate)
Organism: an organism or community that the file does not name
3 reactions and 3 genes.

reaction | equation | compartment | EC | gene rule | PMID
acetyl-CoA C-acetyltransferase;acetoacetyl-CoA thiolase;acetyl-CoA acetyltransferase;acetoacetyl-CoA beta-ketothiolase | 2 acetyl-CoA <-> acetoacetyl-CoA + CoA | system | 2.3.1.9 | WP_012741635.1 | -
(S)-3-hydroxybutyryl-CoA dehydrogenase;hydroxybutyryl-coA dehydrogenase;(S)-3-hydroxybutanoyl-CoA dehydrogeanse | NAD+ + (S)-3-hydroxybutanoyl-CoA <-> acetoacetyl-CoA + NADH + H+ | system | 1.1.1.35 | WP_012741636.1 | -
crotonyl-CoA hydratase;(S)-3-hydroxybutanoyl-CoA hydratase;crotonase;(S)-3-hydroxybutanoyl-CoA hydro-lyase (crotonoyl-CoA-forming);3-hydroxybutyryl-CoA dehydratase | (S)-3-hydroxybutanoyl-CoA <-> crotonyl-CoA + H2O | system | 4.2.1.150 | WP_012741880.1 | -

Genes: WP_012741635.1, WP_012741880.1, WP_012741636.1